One subsystem of blankName (saracardoso/Metabolic_Models), a genome-scale metabolic model of Homo sapiens: 4034 reactions and 586 genes (part 19 of 20).

reaction | equation | compartment | EC | gene rule | PMID
Transport of Elaidic Carnitine, Sodium Symport | (9E)-octadecenoylcarnitine [cytosol] + Na+ [cytosol] ⇌ Na+ [extracellular] + (9E)-octadecenoylcarnitine [extracellular] | several | 3.1.1.4 | - | -
Transport of Elaidic Carnitine | (9E)-octadecenoylcarnitine [extracellular] → (9E)-octadecenoylcarnitine [cytosol] | several | - | - | - Closed in the default model.
Transport of Elaidic Carnitine by Diffusion | (9E)-octadecenoylcarnitine [cytosol] → (9E)-octadecenoylcarnitine [extracellular] | several | - | - | - Closed in the default model.
Transport of Tetradecanoyl Carnitine, Sodium Symport | Na+ [cytosol] + tetradecenoylcarnitine(5) [cytosol] ⇌ Na+ [extracellular] + tetradecenoylcarnitine(5) [extracellular] | several | 3.1.1.4 | - | -
Transport of Tetradecanoyl Carnitine | tetradecenoylcarnitine(5) [extracellular] → tetradecenoylcarnitine(5) [cytosol] | several | - | - | - Closed in the default model.
Transport of 12-Hydroperoxyeicosa-5, 8, 10, 14-Tetraenoate, by FATP | 12(S)-HPETE [cytosol] + ATP [cytosol] + H2O [cytosol] → 12(S)-HPETE [extracellular] + ADP [cytosol] + H+ [cytosol] + Pi [cytosol] | several | 3.1.1.4 | - | 9831619, 5555776, 23104810 Closed in the default model.
Transport of 12-Hydroperoxyeicosa-5, 8, 10, 14-Tetraenoate, by Diffusion | 12(S)-HPETE [extracellular] → 12(S)-HPETE [cytosol] | several | - | - | 17494091, 17164132, 8593700
Transport of 15(S)-HPETE, Active Transport | 15(S)-HPETE [cytosol] + ATP [cytosol] + H2O [cytosol] → ADP [cytosol] + H+ [cytosol] + Pi [cytosol] + 15(S)-HPETE [extracellular] | several | 3.1.1.4 | - | 23104810 Closed in the default model.
Transport of 15(S)-HPETE, Diffusion | 15(S)-HPETE [extracellular] → 15(S)-HPETE [cytosol] | several | - | - | 17494091, 17164132, 8593700
Transport of 5-Amino-4-Oxopentanoate, Proton Symport | 5-aminolevulinate [cytosol] + 2 H+ [cytosol] → 2 H+ [extracellular] + 5-aminolevulinate [extracellular] | several | 3.1.1.4 | - | 11752223 Closed in the default model.
5-Aminolevulinate Transport in via Proton Symport | H+ [extracellular] + 5-aminolevulinate [extracellular] → 5-aminolevulinate [cytosol] + H+ [cytosol] | several | - | - | 21749716
Transport of 11, 12-EET, FATP | 11,12-EET [cytosol] + ATP [cytosol] + H2O [cytosol] → ADP [cytosol] + H+ [cytosol] + Pi [cytosol] + 11,12-EET [extracellular] | several | - | - | 23104810 Closed in the default model.
Transport of 11, 12-EET, Diffusion | 11,12-EET [extracellular] → 11,12-EET [cytosol] | several | - | - | 17494091, 17164132, 8593700
Transport of 14, 15-EET, Active Transport | 14,15-EET [cytosol] + ATP [cytosol] + H2O [cytosol] → ADP [cytosol] + H+ [cytosol] + Pi [cytosol] + 14,15-EET [extracellular] | several | - | - | 9831619, 5555776, 23104810 Closed in the default model.
Transport of 14, 15-EET, Diffusion | 14,15-EET [extracellular] → 14,15-EET [cytosol] | several | - | - | 17494091, 17164132, 8593700
Transport of 12S-HHT, FATP | 12(S)-HHT [cytosol] + ATP [cytosol] + H2O [cytosol] → ADP [cytosol] + H+ [cytosol] + Pi [cytosol] + 12(S)-HHT [extracellular] | several | - | - | 24653705, 9831619, 5555776, 23104810
Transport of 12S-HHT by Diffusion | 12(S)-HHT [extracellular] → 12(S)-HHT [cytosol] | several | - | - | 17494091, 17164132, 8593700 Closed in the default model.
Transport of 15-Hydroxy- (8Z, 11Z, 13E)-Eicosatrienoate, Active Transport | 15(S)-HETrE [cytosol] + ATP [cytosol] + H2O [cytosol] → ADP [cytosol] + H+ [cytosol] + Pi [cytosol] + 15(S)-HETrE [extracellular] | several | - | - | 24653705, 9831619, 5555776, 23104810 Closed in the default model.
Transport of 15-Hydroxy- (8Z, 11Z, 13E)-Eicosatrienoate, Active | ATP [cytosol] + H2O [cytosol] + 15(S)-HETrE [extracellular] → 15(S)-HETrE [cytosol] + ADP [cytosol] + H+ [cytosol] + Pi [cytosol] | several | - | SLC27A5 or SLC27A6 or SLC27A1 or SLC27A2 or SLC27A3 or SLC27A4 | 16868315, 17901542, 16357361, 17495600
Transport of 15(S)-HEPE, Active Transport | 15(S)-HEPE [cytosol] + ATP [cytosol] + H2O [cytosol] → ADP [cytosol] + H+ [cytosol] + Pi [cytosol] + 15(S)-HEPE [extracellular] | several | - | - | 24653705, 9831619, 5555776, 23104810 Closed in the default model.
Transport of 15(S)-HEPE, Diffusion | 15(S)-HEPE [extracellular] → 15(S)-HEPE [cytosol] | several | - | - | 17494091, 17164132, 8593700
Transport of 14, 15-DIHETE, Active Transport | 14,15-DiHETE [cytosol] + ATP [cytosol] + H2O [cytosol] → ADP [cytosol] + H+ [cytosol] + Pi [cytosol] + 14,15-DiHETE [extracellular] | several | - | - | 24653705, 9831619, 5555776, 23104810
Transport of 14, 15-DIHETE, Diffusion | 14,15-DiHETE [extracellular] → 14,15-DiHETE [cytosol] | several | - | - | 17494091, 17164132, 8593700 Closed in the default model.
Malonate Transport, Antiport with Chloride | chloride [extracellular] + malonate [cytosol] → chloride [cytosol] + malonate [extracellular] | several | - | - | 3627105 Closed in the default model.
Secretion of P-Cresol Sulfate | P-Cresol Sulfate [cytosol] → P-Cresol Sulfate [extracellular] | several | - | - | 21343587 Closed in the default model.
Uptake of P-Cresol Sulfate | P-Cresol Sulfate [extracellular] → P-Cresol Sulfate [cytosol] | several | - | - | 21343587 Closed in the default model.
3-Hydroxycinnamic Acid Uptake | 3-Hydroxycinnamic Acid [extracellular] → 3-Hydroxycinnamic Acid [cytosol] | several | - | - | 12904817 Closed in the default model.
3-Hydroxycinanmic Acid Secretion | 3-Hydroxycinnamic Acid [cytosol] → 3-Hydroxycinnamic Acid [extracellular] | several | - | - | 12904817 Closed in the default model.
3-Hydroxyphenylpropionic Acid Uptake | 3-Hydroxyphenylpropionic Acid (3-Hppa) [extracellular] → 3-Hydroxyphenylpropionic Acid (3-Hppa) [cytosol] | several | - | - | 12904817, 12663291 Closed in the default model.
3-Hydroxyphenylpropionic Acid Secretion | 3-Hydroxyphenylpropionic Acid (3-Hppa) [cytosol] → 3-Hydroxyphenylpropionic Acid (3-Hppa) [extracellular] | several | - | - | 12904817, 12663291 Closed in the default model.
Transport of L-Normetanephrine | normetanephrine [extracellular] ⇌ normetanephrine [cytosol] | several | - | - | 24870542
L-Normetanephrine Seceretion via Secretory Vesicle (ATP Driven) | 2 ATP [cytosol] + 2 H2O [cytosol] + 3 normetanephrine [cytosol] → 2 ADP [cytosol] + 2 H+ [cytosol] + 2 Pi [cytosol] + 3 normetanephrine [extracellular] | several | - | - | 21749716 Closed in the default model.
N-Acetylneuraminate Proton Symport | H+ [extracellular] + N-acetylneuraminate [extracellular] → H+ [cytosol] + N-acetylneuraminate [cytosol] | several | 3.1.4.12 | - | 21749716 Closed in the default model.
N-Acetylneuraminate Export | N-acetylneuraminate [cytosol] → N-acetylneuraminate [extracellular] | several | - | - | 25901891
Transport of 1-Phosphatidyl-1D-Myo-Inositol | PI pool [cytosol] → PI pool [extracellular] | several | - | - | 8145081 Closed in the default model.
Transport of 1-Phosphatidyl-1D-Myo-Inositol, Vescicular | PI pool [extracellular] → PI pool [cytosol] | several | 3.6.3.44, 3.6.3.1 | - | 10856719
Transport of 1-Palmitoylglycerophosphoinositol | 1-Palmitoylglycerophosphoinositol [cytosol] → 1-Palmitoylglycerophosphoinositol [extracellular] | several | - | - | 8145081 Closed in the default model.
Transport of 1-Palmitoylglycerophosphoinositol, Vescicular | 1-Palmitoylglycerophosphoinositol [extracellular] → 1-Palmitoylglycerophosphoinositol [cytosol] | several | - | - | 10856719 Closed in the default model.
Transport of 1-Arachidonoylglycerophosphoinositol | 1-Arachidonoylglycerophosphoinositol [cytosol] → 1-Arachidonoylglycerophosphoinositol [extracellular] | several | - | - | 8145081 Closed in the default model.
Transport of 1-Arachidonoylglycerophosphoinositol, Vescicular | 1-Arachidonoylglycerophosphoinositol [extracellular] → 1-Arachidonoylglycerophosphoinositol [cytosol] | several | - | - | 10856719 Closed in the default model.
Transport of 1-Stearoylglycerophosphoinositol | 1-Stearoylglycerophosphoinositol [cytosol] → 1-Stearoylglycerophosphoinositol [extracellular] | several | - | - | 8145081 Closed in the default model.
Transport of 1-Stearoylglycerophosphoinositol, Vescicular | 1-Stearoylglycerophosphoinositol [extracellular] → 1-Stearoylglycerophosphoinositol [cytosol] | several | - | - | 10856719 Closed in the default model.
Transport of 1-Docosahexenoylglycerophosphocholine (Delta 4, 7, 10, 13, 16, 19), Sn1-Lpc (22:6) | ATP [cytosol] + H2O [cytosol] + 1-Docosahexenoylglycerophosphocholine (Delta 4, 7, 10, 13, 16, 19), Sn1-Lpc (22:6) [cytosol] → ADP [cytosol] + H+ [cytosol] + Pi [cytosol] + 1-Docosahexenoylglycerophosphocholine (Delta 4, 7, 10, 13, 16, 19), Sn1-Lpc (22:6) [extracellular] | several | 3.6.3.44, 3.6.3.1 | ABCB4 or ATP8B1 or ATP8B2 or ABCA1 or ATP10A | 9070263, 11355874, 25947375 Closed in the default model.
Transport of 1-Docosahexenoylglycerophosphocholine (Delta 4, 7, 10, 13, 16, 19), Sn1-Lpc (22:6), Vescicular | 1-Docosahexenoylglycerophosphocholine (Delta 4, 7, 10, 13, 16, 19), Sn1-Lpc (22:6) [extracellular] → 1-Docosahexenoylglycerophosphocholine (Delta 4, 7, 10, 13, 16, 19), Sn1-Lpc (22:6) [cytosol] | several | 3.6.3.44, 3.6.3.1 | - | 10856719 Closed in the default model.
Transport of 2-Linoleoylglycerophosphocholine | ATP [cytosol] + H2O [cytosol] + 2-Linoleoylglycerophosphocholine [cytosol] → ADP [cytosol] + H+ [cytosol] + Pi [cytosol] + 2-Linoleoylglycerophosphocholine [extracellular] | several | 3.6.3.44, 3.6.3.1 | ABCB4 or ATP8B1 or ATP8B2 or ABCA1 or ATP10A | 9070263, 11355874, 25947375 Closed in the default model.
Transport of 2-Linoleoylglycerophosphocholine, Vescicular | 2-Linoleoylglycerophosphocholine [extracellular] → 2-Linoleoylglycerophosphocholine [cytosol] | several | - | - | 10856719 Closed in the default model.
Transport of 2-Oleoylglycerophosphocholine | ATP [cytosol] + H2O [cytosol] + 2-Oleoylglycerophosphocholine [cytosol] → ADP [cytosol] + H+ [cytosol] + Pi [cytosol] + 2-Oleoylglycerophosphocholine [extracellular] | several | 3.6.3.44, 3.6.3.1 | ABCB4 or ATP8B1 or ATP8B2 or ABCA1 or ATP10A | 9070263, 11355874, 25947375 Closed in the default model.
Transport of 2-Oleoylglycerophosphocholine, Vescicular | 2-Oleoylglycerophosphocholine [extracellular] → 2-Oleoylglycerophosphocholine [cytosol] | several | - | - | 10856719 Closed in the default model.
Transport of 2-Stearoylglycerophosphocholine | ATP [cytosol] + H2O [cytosol] + 2-Stearoylglycerophosphocholine [cytosol] → ADP [cytosol] + H+ [cytosol] + Pi [cytosol] + 2-Stearoylglycerophosphocholine [extracellular] | several | 3.6.3.44, 3.6.3.1 | ABCB4 or ATP8B1 or ATP8B2 or ABCA1 or ATP10A | 9070263, 11355874, 25947375 Closed in the default model.
Transport of 2-Stearoylglycerophosphocholine, Vescicular | 2-Stearoylglycerophosphocholine [extracellular] → 2-Stearoylglycerophosphocholine [cytosol] | several | - | - | 10856719 Closed in the default model.
Transport of 1-Arachidonoyl-Glycero-3-Phosphocholine | ATP [cytosol] + H2O [cytosol] + 1-Arachidonoyl-Glycero-3-Phosphocholine [cytosol] → ADP [cytosol] + H+ [cytosol] + Pi [cytosol] + 1-Arachidonoyl-Glycero-3-Phosphocholine [extracellular] | several | 3.6.3.44, 3.6.3.1 | ABCB4 or ATP8B1 or ATP8B2 or ABCA1 or ATP10A | 9070263, 11355874, 25947375 Closed in the default model.
Transport of 1-Arachidonoyl-Glycero-3-Phosphocholine, Vescicular | 1-Arachidonoyl-Glycero-3-Phosphocholine [extracellular] → 1-Arachidonoyl-Glycero-3-Phosphocholine [cytosol] | several | - | - | 10856719 Closed in the default model.
Transport of 1-Docosahexaenoylglycerophosphocholine | ATP [cytosol] + H2O [cytosol] + 1-Docosahexaenoylglycerophosphocholine [cytosol] → ADP [cytosol] + H+ [cytosol] + Pi [cytosol] + 1-Docosahexaenoylglycerophosphocholine [extracellular] | several | 3.6.3.44, 3.6.3.1 | ABCB4 or ATP8B1 or ATP8B2 or ABCA1 or ATP10A | 9070263, 11355874, 25947375 Closed in the default model.
Transport of 1-Docosahexaenoylglycerophosphocholine, Vescicular | 1-Docosahexaenoylglycerophosphocholine [extracellular] → 1-Docosahexaenoylglycerophosphocholine [cytosol] | several | - | - | 10856719 Closed in the default model.
Transport of 1-Eicosadienoylglycerophosphocholine (Delta 11, 14) | ATP [cytosol] + H2O [cytosol] + 1-Eicosadienoylglycerophosphocholine (Delta 11,14) [cytosol] → ADP [cytosol] + H+ [cytosol] + Pi [cytosol] + 1-Eicosadienoylglycerophosphocholine (Delta 11,14) [extracellular] | several | 3.6.3.44, 3.6.3.1 | ABCB4 or ATP8B1 or ATP8B2 or ABCA1 or ATP10A | 9070263, 11355874, 25947375 Closed in the default model.
Transport of 1-Eicosadienoylglycerophosphocholine (Delta 11, 14), Vescicular | 1-Eicosadienoylglycerophosphocholine (Delta 11,14) [extracellular] → 1-Eicosadienoylglycerophosphocholine (Delta 11,14) [cytosol] | several | - | - | 10856719 Closed in the default model.
Transport of 1-Eicosatrienoylglycerophosphocholine (Delta 11, 14, 17) | ATP [cytosol] + H2O [cytosol] + 1-Eicosatrienoylglycerophosphocholine (Delta 11, 14, 17) [cytosol] → ADP [cytosol] + H+ [cytosol] + Pi [cytosol] + 1-Eicosatrienoylglycerophosphocholine (Delta 11, 14, 17) [extracellular] | several | 3.6.3.44, 3.6.3.1 | ABCB4 or ATP8B1 or ATP8B2 or ABCA1 or ATP10A | 9070263, 11355874, 25947375 Closed in the default model.
Transport of 1-Eicosatrienoylglycerophosphocholine (Delta 11, 14, 17), Vescicular | 1-Eicosatrienoylglycerophosphocholine (Delta 11, 14, 17) [extracellular] → 1-Eicosatrienoylglycerophosphocholine (Delta 11, 14, 17) [cytosol] | several | - | - | 10856719 Closed in the default model.
Transport of 1-Heptadecanoylglycerophosphocholine | ATP [cytosol] + H2O [cytosol] + 1-Heptadecanoylglycerophosphocholine [cytosol] → ADP [cytosol] + H+ [cytosol] + Pi [cytosol] + 1-Heptadecanoylglycerophosphocholine [extracellular] | several | 3.6.3.44, 3.6.3.1 | ABCB4 or ATP8B1 or ATP8B2 or ABCA1 or ATP10A | 9070263, 11355874, 25947375 Closed in the default model.
Transport of 1-Heptadecanoylglycerophosphocholine, Vescicular | 1-Heptadecanoylglycerophosphocholine [extracellular] → 1-Heptadecanoylglycerophosphocholine [cytosol] | several | - | - | 10856719 Closed in the default model.
Transport of 1-Linoleoylglycerophosphocholine (Delta 9, 12) | ATP [cytosol] + H2O [cytosol] + 1-Linoleoylglycerophosphocholine (Delta 9,12) [cytosol] → ADP [cytosol] + H+ [cytosol] + Pi [cytosol] + 1-Linoleoylglycerophosphocholine (Delta 9,12) [extracellular] | several | 3.6.3.44, 3.6.3.1 | ABCB4 or ATP8B1 or ATP8B2 or ABCA1 or ATP10A | 9070263, 11355874, 25947375 Closed in the default model.
Transport of 1-Linoleoylglycerophosphocholine (Delta 9, 12), Vescicular | 1-Linoleoylglycerophosphocholine (Delta 9,12) [extracellular] → 1-Linoleoylglycerophosphocholine (Delta 9,12) [cytosol] | several | 3.6.3.44, 3.6.3.1 | - | 10856719 Closed in the default model.
Transport of 1-Myristoylglycerophosphocholine | ATP [cytosol] + H2O [cytosol] + 1-Myristoylglycerophosphocholine [cytosol] → ADP [cytosol] + H+ [cytosol] + Pi [cytosol] + 1-Myristoylglycerophosphocholine [extracellular] | several | 3.6.3.44, 3.6.3.1 | ABCB4 or ATP8B1 or ATP8B2 or ABCA1 or ATP10A | 9070263, 11355874, 25947375 Closed in the default model.
Transport of 1-Myristoylglycerophosphocholine, Vescicular | 1-Myristoylglycerophosphocholine [extracellular] → 1-Myristoylglycerophosphocholine [cytosol] | several | - | - | 10856719 Closed in the default model.
Transport of 1-Pentadecanoylglycerophosphocholine, Sn1-Lpc (15:0) | ATP [cytosol] + H2O [cytosol] + 1-Pentadecanoylglycerophosphocholine, Sn1-Lpc (15:0) [cytosol] → ADP [cytosol] + H+ [cytosol] + Pi [cytosol] + 1-Pentadecanoylglycerophosphocholine, Sn1-Lpc (15:0) [extracellular] | several | 3.6.3.44, 3.6.3.1 | ABCB4 or ATP8B1 or ATP8B2 or ABCA1 or ATP10A | 9070263, 11355874, 25947375 Closed in the default model.
Transport of 1-Pentadecanoylglycerophosphocholine, Sn1-Lpc (15:0), Vescicular | 1-Pentadecanoylglycerophosphocholine, Sn1-Lpc (15:0) [extracellular] → 1-Pentadecanoylglycerophosphocholine, Sn1-Lpc (15:0) [cytosol] | several | - | - | 10856719 Closed in the default model.
Transport of 1-Octadeca-Trienoylglycerophosphocholine, Sn1-Lpc (18:3, Delta 9, 12, 15) | ATP [cytosol] + H2O [cytosol] + 1-Octadeca-Trienoylglycerophosphocholine, Sn1-Lpc (18:3, Delta 9, 12, 15) [cytosol] → ADP [cytosol] + H+ [cytosol] + Pi [cytosol] + 1-Octadeca-Trienoylglycerophosphocholine, Sn1-Lpc (18:3, Delta 9, 12, 15) [extracellular] | several | 3.6.3.44, 3.6.3.1 | ABCB4 or ATP8B1 or ATP8B2 or ABCA1 or ATP10A | 9070263, 11355874, 25947375 Closed in the default model.
Transport of 1-Octadeca-Trienoylglycerophosphocholine, Sn1-Lpc (18:3, Delta 9, 12, 15), Vescicular | 1-Octadeca-Trienoylglycerophosphocholine, Sn1-Lpc (18:3, Delta 9, 12, 15) [extracellular] → 1-Octadeca-Trienoylglycerophosphocholine, Sn1-Lpc (18:3, Delta 9, 12, 15) [cytosol] | several | - | - | 10856719 Closed in the default model.
Transport of 1-Octadeca-Trienoylglycerophosphocholine, Sn1-Lpc (18:3, Delta 6, 9, 12) | ATP [cytosol] + H2O [cytosol] + 1-Octadeca-Trienoylglycerophosphocholine, Sn1-Lpc (18:3, Delta 6, 9, 12) [cytosol] → ADP [cytosol] + H+ [cytosol] + Pi [cytosol] + 1-Octadeca-Trienoylglycerophosphocholine, Sn1-Lpc (18:3, Delta 6, 9, 12) [extracellular] | several | 3.6.3.44, 3.6.3.1 | ABCB4 or ATP8B1 or ATP8B2 or ABCA1 or ATP10A | 9070263, 11355874, 25947375 Closed in the default model.
Transport of 1-Octadeca-Trienoylglycerophosphocholine, Sn1-Lpc (18:3, Delta 6, 9, 12), Vescicular | 1-Octadeca-Trienoylglycerophosphocholine, Sn1-Lpc (18:3, Delta 6, 9, 12) [extracellular] → 1-Octadeca-Trienoylglycerophosphocholine, Sn1-Lpc (18:3, Delta 6, 9, 12) [cytosol] | several | - | - | 10856719 Closed in the default model.
Transport of 1-NoNADecanoylglycerophosphocholine, Sn1-Lpc (19:0) | ATP [cytosol] + H2O [cytosol] + 1-Nonadecanoylglycerophosphocholine, Sn1-Lpc (19:0) [cytosol] → ADP [cytosol] + H+ [cytosol] + Pi [cytosol] + 1-Nonadecanoylglycerophosphocholine, Sn1-Lpc (19:0) [extracellular] | several | 3.6.3.44, 3.6.3.1 | ABCB4 or ATP8B1 or ATP8B2 or ABCA1 or ATP10A | 9070263, 11355874, 25947375 Closed in the default model.
Transport of 1-NoNADecanoylglycerophosphocholine, Sn1-Lpc (19:0), Vescicular | 1-Nonadecanoylglycerophosphocholine, Sn1-Lpc (19:0) [extracellular] → 1-Nonadecanoylglycerophosphocholine, Sn1-Lpc (19:0) [cytosol] | several | 3.6.3.44, 3.6.3.1 | - | 10856719 Closed in the default model.
Transport of 1-Eicosenoylglycerophosphocholine (Delta 11) , Sn1-Lpc (20:1) | ATP [cytosol] + H2O [cytosol] + 1-Eicosenoylglycerophosphocholine (Delta 11) ,Sn1-Lpc (20:1) [cytosol] → ADP [cytosol] + H+ [cytosol] + Pi [cytosol] + 1-Eicosenoylglycerophosphocholine (Delta 11) ,Sn1-Lpc (20:1) [extracellular] | several | 3.6.3.44, 3.6.3.1 | ABCB4 or ATP8B1 or ATP8B2 or ABCA1 or ATP10A | 9070263, 11355874, 25947375 Closed in the default model.
Transport of 1-Eicosenoylglycerophosphocholine (Delta 11) , Sn1-Lpc (20:1), Vescicular | 1-Eicosenoylglycerophosphocholine (Delta 11) ,Sn1-Lpc (20:1) [extracellular] → 1-Eicosenoylglycerophosphocholine (Delta 11) ,Sn1-Lpc (20:1) [cytosol] | several | 3.6.3.44, 3.6.3.1 | - | 10856719 Closed in the default model.
Transport of 1-Dihomo-Linolenoylglycerophosphocholine (20:3, Delta 8, 11, 14), Lysopc A C20:3 | ATP [cytosol] + H2O [cytosol] + 1-Dihomo-Linolenoylglycerophosphocholine (20:3, Delta 8, 11, 14), Lysopc A C20:3 [cytosol] → ADP [cytosol] + H+ [cytosol] + Pi [cytosol] + 1-Dihomo-Linolenoylglycerophosphocholine (20:3, Delta 8, 11, 14), Lysopc A C20:3 [extracellular] | several | 3.6.3.44, 3.6.3.1 | ABCB4 or ATP8B1 or ATP8B2 or ABCA1 or ATP10A | 9070263, 11355874, 25947375 Closed in the default model.
Transport of 1-Dihomo-Linolenoylglycerophosphocholine (20:3, Delta 8, 11, 14), Lysopc A C20:3, Vescicular | 1-Dihomo-Linolenoylglycerophosphocholine (20:3, Delta 8, 11, 14), Lysopc A C20:3 [extracellular] → 1-Dihomo-Linolenoylglycerophosphocholine (20:3, Delta 8, 11, 14), Lysopc A C20:3 [cytosol] | several | 3.6.3.44, 3.6.3.1 | - | 10856719 Closed in the default model.
Transport of 1-Eicosatetraenoylglycerophosphocholine (Delta 8, 11, 14, 17), Sn1-Lpc (20:4) | ATP [cytosol] + H2O [cytosol] + 1-Eicosatetraenoylglycerophosphocholine (Delta 8, 11, 14, 17), Sn1-Lpc (20:4) [cytosol] → ADP [cytosol] + H+ [cytosol] + Pi [cytosol] + 1-Eicosatetraenoylglycerophosphocholine (Delta 8, 11, 14, 17), Sn1-Lpc (20:4) [extracellular] | several | 3.6.3.44, 3.6.3.1 | ABCB4 or ATP8B1 or ATP8B2 or ABCA1 or ATP10A | 9070263, 11355874, 25947375 Closed in the default model.
Transport of 1-Eicosatetraenoylglycerophosphocholine (Delta 8, 11, 14, 17), Sn1-Lpc (20:4), Vescicular | 1-Eicosatetraenoylglycerophosphocholine (Delta 8, 11, 14, 17), Sn1-Lpc (20:4) [extracellular] → 1-Eicosatetraenoylglycerophosphocholine (Delta 8, 11, 14, 17), Sn1-Lpc (20:4) [cytosol] | several | 3.6.3.44, 3.6.3.1 | - | 10856719 Closed in the default model.
Transport of 1-Eicosapentenoylglycerophosphocholine (Delta 5, 8, 11, 14, 17), Sn1-Lpc (20:5) | ATP [cytosol] + H2O [cytosol] + 1-Eicosapentenoylglycerophosphocholine (Delta 5, 8, 11, 14, 17), Sn1-Lpc (20:5) [cytosol] → ADP [cytosol] + H+ [cytosol] + Pi [cytosol] + 1-Eicosapentenoylglycerophosphocholine (Delta 5, 8, 11, 14, 17), Sn1-Lpc (20:5) [extracellular] | several | 3.6.3.44, 3.6.3.1 | ABCB4 or ATP8B1 or ATP8B2 or ABCA1 or ATP10A | 9070263, 11355874, 25947375 Closed in the default model.
Transport of 1-Eicosapentenoylglycerophosphocholine (Delta 5, 8, 11, 14, 17), Sn1-Lpc (20:5), Vescicular | 1-Eicosapentenoylglycerophosphocholine (Delta 5, 8, 11, 14, 17), Sn1-Lpc (20:5) [extracellular] → 1-Eicosapentenoylglycerophosphocholine (Delta 5, 8, 11, 14, 17), Sn1-Lpc (20:5) [cytosol] | several | 3.6.3.44, 3.6.3.1 | - | 10856719 Closed in the default model.
Transport of 1-Docosatetraenoylglycerophosphocholine (Delta 7, 10, 13, 16), Sn1-Lpc (22:4) | ATP [cytosol] + H2O [cytosol] + 1-Docosatetraenoylglycerophosphocholine (Delta 7, 10, 13, 16), Sn1-Lpc (22:4) [cytosol] → ADP [cytosol] + H+ [cytosol] + Pi [cytosol] + 1-Docosatetraenoylglycerophosphocholine (Delta 7, 10, 13, 16), Sn1-Lpc (22:4) [extracellular] | several | 3.6.3.44, 3.6.3.1 | ABCB4 or ATP8B1 or ATP8B2 or ABCA1 or ATP10A | 9070263, 11355874, 25947375 Closed in the default model.
Transport of 1-Docosatetraenoylglycerophosphocholine (Delta 7, 10, 13, 16), Sn1-Lpc (22:4), Vescicular | 1-Docosatetraenoylglycerophosphocholine (Delta 7, 10, 13, 16), Sn1-Lpc (22:4) [extracellular] → 1-Docosatetraenoylglycerophosphocholine (Delta 7, 10, 13, 16), Sn1-Lpc (22:4) [cytosol] | several | 3.6.3.44, 3.6.3.1 | - | 10856719 Closed in the default model.
Transport of 1-Docosapentenoylglycerophosphocholine (Delta 7, 10, 13, 16, 19), Sn1-Lpc (22:5)-W3 | ATP [cytosol] + H2O [cytosol] + 1-Docosapentenoylglycerophosphocholine (Delta 7, 10, 13, 16, 19), Sn1-Lpc (22:5)-W3 [cytosol] → ADP [cytosol] + H+ [cytosol] + Pi [cytosol] + 1-Docosapentenoylglycerophosphocholine (Delta 7, 10, 13, 16, 19), Sn1-Lpc (22:5)-W3 [extracellular] | several | 3.6.3.44, 3.6.3.1 | ABCB4 or ATP8B1 or ATP8B2 or ABCA1 or ATP10A | 9070263, 11355874, 25947375 Closed in the default model.
Transport of 1-Docosapentenoylglycerophosphocholine (Delta 7, 10, 13, 16, 19), Sn1-Lpc (22:5)-W3, Vescicular | 1-Docosapentenoylglycerophosphocholine (Delta 7, 10, 13, 16, 19), Sn1-Lpc (22:5)-W3 [extracellular] → 1-Docosapentenoylglycerophosphocholine (Delta 7, 10, 13, 16, 19), Sn1-Lpc (22:5)-W3 [cytosol] | several | 3.6.3.44, 3.6.3.1 | - | 10856719 Closed in the default model.
Transport of 1-Docosapentenoylglycerophosphocholine (Delta 4, 7, 10, 13, 16), Sn1-Lpc (22:5)-W6 | ATP [cytosol] + H2O [cytosol] + 1-Docosapentenoylglycerophosphocholine (Delta 4, 7, 10, 13, 16), Sn1-Lpc (22:5)-W6 [cytosol] → ADP [cytosol] + H+ [cytosol] + Pi [cytosol] + 1-Docosapentenoylglycerophosphocholine (Delta 4, 7, 10, 13, 16), Sn1-Lpc (22:5)-W6 [extracellular] | several | 3.6.3.44, 3.6.3.1 | ABCB4 or ATP8B1 or ATP8B2 or ABCA1 or ATP10A | 9070263, 11355874, 25947375 Closed in the default model.
Transport of 1-Docosapentenoylglycerophosphocholine (Delta 4, 7, 10, 13, 16), Sn1-Lpc (22:5)-W6, Vescicular | 1-Docosapentenoylglycerophosphocholine (Delta 4, 7, 10, 13, 16), Sn1-Lpc (22:5)-W6 [extracellular] → 1-Docosapentenoylglycerophosphocholine (Delta 4, 7, 10, 13, 16), Sn1-Lpc (22:5)-W6 [cytosol] | several | 3.6.3.44, 3.6.3.1 | - | 10856719 Closed in the default model.
Transport of 1-Lignocericylglycerophosphocholine (24:0), Lysopc A C24 | ATP [cytosol] + H2O [cytosol] + 1-Lignocericylglycerophosphocholine (24:0), Lysopc A C24 [cytosol] → ADP [cytosol] + H+ [cytosol] + Pi [cytosol] + 1-Lignocericylglycerophosphocholine (24:0), Lysopc A C24 [extracellular] | several | 3.6.3.44, 3.6.3.1 | ABCB4 or ATP8B1 or ATP8B2 or ABCA1 or ATP10A | 9070263, 11355874, 25947375 Closed in the default model.
Transport of 1-Lignocericylglycerophosphocholine (24:0), Lysopc A C24, Vescicular | 1-Lignocericylglycerophosphocholine (24:0), Lysopc A C24 [extracellular] → 1-Lignocericylglycerophosphocholine (24:0), Lysopc A C24 [cytosol] | several | 3.6.3.44, 3.6.3.1 | - | 10856719 Closed in the default model.
Transport of 1-Oleoylglycerophosphocholine (Delta 9) | ATP [cytosol] + H2O [cytosol] + 1-Oleoylglycerophosphocholine (Delta 9) [cytosol] → ADP [cytosol] + H+ [cytosol] + Pi [cytosol] + 1-Oleoylglycerophosphocholine (Delta 9) [extracellular] | several | 3.6.3.44, 3.6.3.1 | ABCB4 or ATP8B1 or ATP8B2 or ABCA1 or ATP10A | 9070263, 11355874, 25947375 Closed in the default model.
Transport of 1-Oleoylglycerophosphocholine (Delta 9), Vescicular | 1-Oleoylglycerophosphocholine (Delta 9) [extracellular] → 1-Oleoylglycerophosphocholine (Delta 9) [cytosol] | several | 3.6.3.44, 3.6.3.1 | - | 10856719 Closed in the default model.
Transport of 1-Palmitoleoylglycerophosphocholine (Delta 9) | ATP [cytosol] + H2O [cytosol] + 1-Palmitoleoylglycerophosphocholine (Delta 9) [cytosol] → ADP [cytosol] + H+ [cytosol] + Pi [cytosol] + 1-Palmitoleoylglycerophosphocholine (Delta 9) [extracellular] | several | 3.6.3.44, 3.6.3.1 | ABCB4 or ATP8B1 or ATP8B2 or ABCA1 or ATP10A | 9070263, 11355874, 25947375 Closed in the default model.
Transport of 1-Palmitoleoylglycerophosphocholine (Delta 9), Vescicular | 1-Palmitoleoylglycerophosphocholine (Delta 9) [extracellular] → 1-Palmitoleoylglycerophosphocholine (Delta 9) [cytosol] | several | 3.6.3.44, 3.6.3.1 | - | 10856719 Closed in the default model.
Transport of 1-Stearoylglycerophosphocholine | ATP [cytosol] + H2O [cytosol] + 1-Stearoylglycerophosphocholine [cytosol] → ADP [cytosol] + H+ [cytosol] + Pi [cytosol] + 1-Stearoylglycerophosphocholine [extracellular] | several | 3.6.3.44, 3.6.3.1 | ABCB4 or ATP8B1 or ATP8B2 or ABCA1 or ATP10A | 9070263, 11355874, 25947375 Closed in the default model.
Transport of 1-Stearoylglycerophosphocholine, Vescicular | 1-Stearoylglycerophosphocholine [extracellular] → 1-Stearoylglycerophosphocholine [cytosol] | several | 3.6.3.44, 3.6.3.1 | - | 10856719 Closed in the default model.
Transport of 1-Didecanoylglycerophosphoethanolamine (C12:0 Pe) | ATP [cytosol] + H2O [cytosol] + 1-Didecanoylglycerophosphoethanolamine (C12:0 Pe) [cytosol] → ADP [cytosol] + H+ [cytosol] + Pi [cytosol] + 1-Didecanoylglycerophosphoethanolamine (C12:0 Pe) [extracellular] | several | 3.6.3.1 | ATP11A or ATP11C | 25947375
Transport of 1-Didecanoylglycerophosphoethanolamine (C12:0 Pe), Vescicular | 1-Didecanoylglycerophosphoethanolamine (C12:0 Pe) [extracellular] → 1-Didecanoylglycerophosphoethanolamine (C12:0 Pe) [cytosol] | several | 3.6.3.44, 3.6.3.1 | - | 10856719
Transport of 1-Tridecanoylglycerophosphoethanolamine (C13:0 Pe) | ATP [cytosol] + H2O [cytosol] + 1-Tridecanoylglycerophosphoethanolamine (C13:0 Pe) [cytosol] → ADP [cytosol] + H+ [cytosol] + Pi [cytosol] + 1-Tridecanoylglycerophosphoethanolamine (C13:0 Pe) [extracellular] | several | 3.6.3.1 | ATP11A or ATP11C | 25947375
Transport of 1-Tridecanoylglycerophosphoethanolamine (C13:0 Pe), Vescicular | 1-Tridecanoylglycerophosphoethanolamine (C13:0 Pe) [extracellular] → 1-Tridecanoylglycerophosphoethanolamine (C13:0 Pe) [cytosol] | several | 3.6.3.44, 3.6.3.1 | - | 10856719
Transport of 1-Myristoylglycerophosphoethanolamine (C14:0 Pe) | ATP [cytosol] + H2O [cytosol] + 1-Myristoylglycerophosphoethanolamine (C14:0 Pe) [cytosol] → ADP [cytosol] + H+ [cytosol] + Pi [cytosol] + 1-Myristoylglycerophosphoethanolamine (C14:0 Pe) [extracellular] | several | 3.6.3.1 | ATP11A or ATP11C | 25947375
Transport of 1-Myristoylglycerophosphoethanolamine (C14:0 Pe), Vescicular | 1-Myristoylglycerophosphoethanolamine (C14:0 Pe) [extracellular] → 1-Myristoylglycerophosphoethanolamine (C14:0 Pe) [cytosol] | several | 3.6.3.44, 3.6.3.1 | - | 10856719
Transport of 1-Pentadecanoylglycerophosphoethanolamine (C15:0 Pe) | ATP [cytosol] + H2O [cytosol] + 1-Pentadecanoylglycerophosphoethanolamine (C15:0 Pe) [cytosol] → ADP [cytosol] + H+ [cytosol] + Pi [cytosol] + 1-Pentadecanoylglycerophosphoethanolamine (C15:0 Pe) [extracellular] | several | 3.6.3.1 | ATP11A or ATP11C | 25947375
Transport of 1-Pentadecanoylglycerophosphoethanolamine (C15:0 Pe), Vescicular | 1-Pentadecanoylglycerophosphoethanolamine (C15:0 Pe) [extracellular] → 1-Pentadecanoylglycerophosphoethanolamine (C15:0 Pe) [cytosol] | several | 3.6.3.44, 3.6.3.1 | - | 10856719
Transport of 1-Hexadecenoylglycerophosphoethanolamine (C16:1 Pe, Delta 9) | ATP [cytosol] + H2O [cytosol] + 1-Hexadecenoylglycerophosphoethanolamine (C16:1 Pe, Delta 9) [cytosol] → ADP [cytosol] + H+ [cytosol] + Pi [cytosol] + 1-Hexadecenoylglycerophosphoethanolamine (C16:1 Pe, Delta 9) [extracellular] | several | 3.6.3.1 | ATP11A or ATP11C | 25947375
Transport of 1-Hexadecenoylglycerophosphoethanolamine (C16:1 Pe, Delta 9), Vescicular | 1-Hexadecenoylglycerophosphoethanolamine (C16:1 Pe, Delta 9) [extracellular] → 1-Hexadecenoylglycerophosphoethanolamine (C16:1 Pe, Delta 9) [cytosol] | several | 3.6.3.44, 3.6.3.1 | - | 10856719
Transport of 1-Heptadecanoylglycerophosphoethanolamine (C17:0 Pe) | ATP [cytosol] + H2O [cytosol] + 1-Heptadecanoylglycerophosphoethanolamine (C17:0 Pe) [cytosol] → ADP [cytosol] + H+ [cytosol] + Pi [cytosol] + 1-Heptadecanoylglycerophosphoethanolamine (C17:0 Pe) [extracellular] | several | 3.6.3.1 | ATP11A or ATP11C | 25947375
Transport of 1-Heptadecanoylglycerophosphoethanolamine (C17:0 Pe), Vescicular | 1-Heptadecanoylglycerophosphoethanolamine (C17:0 Pe) [extracellular] → 1-Heptadecanoylglycerophosphoethanolamine (C17:0 Pe) [cytosol] | several | 3.6.3.44, 3.6.3.1 | - | 10856719
1-Eicosatrienoylglycerophosphoethanolamine (Delta 11, 14, 17), Lpe (20:3) | ATP [cytosol] + H2O [cytosol] + 1-Eicosatrienoylglycerophosphoethanolamine (Delta 11, 14, 17), Lpe (20:3) [cytosol] → ADP [cytosol] + H+ [cytosol] + Pi [cytosol] + 1-Eicosatrienoylglycerophosphoethanolamine (Delta 11, 14, 17), Lpe (20:3) [extracellular] | several | 3.6.3.1 | ATP11A or ATP11C | 25947375
1-Eicosatrienoylglycerophosphoethanolamine (Delta 11, 14, 17), Lpe (20:3), Vescicular | 1-Eicosatrienoylglycerophosphoethanolamine (Delta 11, 14, 17), Lpe (20:3) [extracellular] → 1-Eicosatrienoylglycerophosphoethanolamine (Delta 11, 14, 17), Lpe (20:3) [cytosol] | several | 3.6.3.44, 3.6.3.1 | - | 10856719
Transport of 1-Docosahexenoylglyceroethanolamine (Delta 4, 7, 10, 13, 16, 19), Lpe (22:6) | ATP [cytosol] + H2O [cytosol] + 1-Docosahexenoylglyceroethanolamine (Delta 4, 7, 10, 13, 16, 19), Lpe (22:6) [cytosol] → ADP [cytosol] + H+ [cytosol] + Pi [cytosol] + 1-Docosahexenoylglyceroethanolamine (Delta 4, 7, 10, 13, 16, 19), Lpe (22:6) [extracellular] | several | 3.6.3.1 | ATP11A or ATP11C | 25947375
Transport of 1-Docosahexenoylglyceroethanolamine (Delta 4, 7, 10, 13, 16, 19), Lpe (22:6), Vescicular | 1-Docosahexenoylglyceroethanolamine (Delta 4, 7, 10, 13, 16, 19), Lpe (22:6) [extracellular] → 1-Docosahexenoylglyceroethanolamine (Delta 4, 7, 10, 13, 16, 19), Lpe (22:6) [cytosol] | several | 3.6.3.44, 3.6.3.1 | - | 10856719
Transport of 2-Linoleoylglycerophosphoethanolamine | ATP [cytosol] + H2O [cytosol] + 2-Linoleoylglycerophosphoethanolamine [cytosol] → ADP [cytosol] + H+ [cytosol] + Pi [cytosol] + 2-Linoleoylglycerophosphoethanolamine [extracellular] | several | 3.6.3.1 | ATP11A or ATP11C | 25947375
Transport of 2-Linoleoylglycerophosphoethanolamine, Vescicular | 2-Linoleoylglycerophosphoethanolamine [extracellular] → 2-Linoleoylglycerophosphoethanolamine [cytosol] | several | 3.6.3.44, 3.6.3.1 | - | 10856719
Transport of 1-Arachidonoyl-Sn-Glycero-3-Phosphoethanolamine | ATP [cytosol] + H2O [cytosol] + 1-Arachidonoyl-Sn-Glycero-3-Phosphoethanolamine [cytosol] → ADP [cytosol] + H+ [cytosol] + Pi [cytosol] + 1-Arachidonoyl-Sn-Glycero-3-Phosphoethanolamine [extracellular] | several | 3.6.3.1 | ATP11A or ATP11C | 25947375
Transport of 1-Arachidonoyl-Sn-Glycero-3-Phosphoethanolamine, Vescicular | 1-Arachidonoyl-Sn-Glycero-3-Phosphoethanolamine [extracellular] → 1-Arachidonoyl-Sn-Glycero-3-Phosphoethanolamine [cytosol] | several | 3.6.3.44, 3.6.3.1 | - | 10856719
Transport of 1-Dihomo-Linolenoylglycerophosphoethanolamine (20:3, Delta 8, 11, 14) | ATP [cytosol] + H2O [cytosol] + 1-Dihomo-Linolenoylglycerophosphoethanolamine (20:3, Delta 8, 11, 14) [cytosol] → ADP [cytosol] + H+ [cytosol] + Pi [cytosol] + 1-Dihomo-Linolenoylglycerophosphoethanolamine (20:3, Delta 8, 11, 14) [extracellular] | several | 3.6.3.1 | ATP11A or ATP11C | 25947375
Transport of 1-Dihomo-Linolenoylglycerophosphoethanolamine (20:3, Delta 8, 11, 14), Vescicular | 1-Dihomo-Linolenoylglycerophosphoethanolamine (20:3, Delta 8, 11, 14) [extracellular] → 1-Dihomo-Linolenoylglycerophosphoethanolamine (20:3, Delta 8, 11, 14) [cytosol] | several | 3.6.3.44, 3.6.3.1 | - | 10856719
Transport of 1-Linoleoylglycerophosphoethanolamine (Delta 9, 12) | ATP [cytosol] + H2O [cytosol] + 1-Linoleoylglycerophosphoethanolamine (Delta 9,12) [cytosol] → ADP [cytosol] + H+ [cytosol] + Pi [cytosol] + 1-Linoleoylglycerophosphoethanolamine (Delta 9,12) [extracellular] | several | 3.6.3.1 | ATP11A or ATP11C | 25947375
Transport of 1-Linoleoylglycerophosphoethanolamine (Delta 9, 12), Vescicular | 1-Linoleoylglycerophosphoethanolamine (Delta 9,12) [extracellular] → 1-Linoleoylglycerophosphoethanolamine (Delta 9,12) [cytosol] | several | 3.6.3.44, 3.6.3.1 | - | 10856719
Transport of 1-Palmitoylglycerophosphoethanolamine | ATP [cytosol] + H2O [cytosol] + 1-Palmitoylglycerophosphoethanolamine [cytosol] → ADP [cytosol] + H+ [cytosol] + Pi [cytosol] + 1-Palmitoylglycerophosphoethanolamine [extracellular] | several | 3.6.3.1 | ATP11A or ATP11C | 25947375
Transport of 1-Palmitoylglycerophosphoethanolamine, Vescicular | 1-Palmitoylglycerophosphoethanolamine [extracellular] → 1-Palmitoylglycerophosphoethanolamine [cytosol] | several | 3.6.3.1 | - | 10856719
Transport of 1-Oleoylglycerophosphoethanolamine (Delta 9) | ATP [cytosol] + H2O [cytosol] + 1-Oleoylglycerophosphoethanolamine (Delta 9) [cytosol] → ADP [cytosol] + H+ [cytosol] + Pi [cytosol] + 1-Oleoylglycerophosphoethanolamine (Delta 9) [extracellular] | several | 3.6.3.1 | ATP11A or ATP11C | 25947375
Transport of 1-Oleoylglycerophosphoethanolamine (Delta 9), Vescicular | 1-Oleoylglycerophosphoethanolamine (Delta 9) [extracellular] → 1-Oleoylglycerophosphoethanolamine (Delta 9) [cytosol] | several | 3.6.3.1 | - | 10856719
Transport of 1-Palmitoylglycerophosphocholine | ATP [cytosol] + H2O [cytosol] + 1-Palmitoylglycerophosphocholine [cytosol] → ADP [cytosol] + H+ [cytosol] + Pi [cytosol] + 1-Palmitoylglycerophosphocholine [extracellular] | several | 3.6.3.44, 3.6.3.1 | ABCB4 or ATP8B1 or ATP8B2 or ABCA1 or ATP10A | 9070263, 11355874, 25947375 Closed in the default model.
Transport of 1-Palmitoylglycerophosphocholine, Vescicular | 1-Palmitoylglycerophosphocholine [extracellular] → 1-Palmitoylglycerophosphocholine [cytosol] | several | 3.6.3.44, 3.6.3.1 | - | 10856719 Closed in the default model.
Transport of 1-Stearoylglycerophosphoethanolamine | ATP [cytosol] + H2O [cytosol] + 1-Stearoylglycerophosphoethanolamine [cytosol] → ADP [cytosol] + H+ [cytosol] + Pi [cytosol] + 1-Stearoylglycerophosphoethanolamine [extracellular] | several | 3.6.3.1 | ATP11A or ATP11C | 25947375
Transport of 1-Stearoylglycerophosphoethanolamine, Vescicular | 1-Stearoylglycerophosphoethanolamine [extracellular] → 1-Stearoylglycerophosphoethanolamine [cytosol] | several | 3.6.3.1 | - | 10856719
Transport of Sphingomyelin (D18:0/24:1) | Sm (D18:0/24:1), Sphingomyelin [cytosol] → Sm (D18:0/24:1), Sphingomyelin [extracellular] | several | - | - | - Closed in the default model.
Transport of Sphingomyelin (D18:0/24:1) Vescicular Transport | Sm (D18:0/24:1), Sphingomyelin [extracellular] → Sm (D18:0/24:1), Sphingomyelin [cytosol] | several | 3.6.3.1 | - | 11581500, 10856719 Closed in the default model.
Transport of Sphingomyelin (D18:0/24:1), Active Transport | ATP [cytosol] + H2O [cytosol] + Sm (D18:0/24:1), Sphingomyelin [cytosol] → ADP [cytosol] + H+ [cytosol] + Pi [cytosol] + Sm (D18:0/24:1), Sphingomyelin [extracellular] | several | 3.6.3.44 | ABCB1 or ABCC1 | - Closed in the default model.
Transport of Sphingomyelin (D18:1/14:0) | Sm (D18:1/14:0), Sphingomyelin [cytosol] → Sm (D18:1/14:0), Sphingomyelin [extracellular] | several | - | - | - Closed in the default model.
Transport of Sphingomyelin (D18:1/14:0), Vescicular Transport | Sm (D18:1/14:0), Sphingomyelin [extracellular] → Sm (D18:1/14:0), Sphingomyelin [cytosol] | several | 3.6.3.1 | - | 11581500, 10856719 Closed in the default model.

Subsystem: Transport reactions